SRR9220585.asm1 (Gibbons-Lab/2021_microbiome_course_data): Channel-type facilitator
Organism: an organism or community that the file does not name
3 reactions and 12 genes.
The model file names no subsystems; reactions are grouped by the subsystem or pathway that their identifiers have in BiGG, VMH, KEGG or MetaCyc, so a group may be only a fragment of its pathway.

1. Potassium transport out via proton antiport
   H+ [extracellular space] + Potassium [cytosol] => H+ [cytosol] + Potassium [extracellular space]
   Genes: k141_2046_6

2. Nitrite transport, extracellular
   Nitrite [cytosol] <=> Nitrite [extracellular space]
   Genes: k141_163_10 or k141_1677_2 or k141_1741_108 or k141_528_110 or k141_637_189

3. Cation Diffusion Facilitator (Cdf) Tcdb:2.A.4.2.3
   Zinc [extracellular space] => Zinc [cytosol]
   Genes: k141_1231_5 or k141_174_28 or k141_300_135 or k141_360_85 or k141_594_12 or k141_683_4

Genes: k141_2046_6, k141_163_10, k141_1677_2, k141_1741_108, k141_528_110, k141_637_189, k141_1231_5, k141_174_28, k141_300_135, k141_360_85, k141_594_12, k141_683_4